Xenobiotics metabolism in Bacteroides dorei CL03T12C01
Subsystem of AGORA2 Bacteroides dorei CL03T12C01, a genome-scale metabolic model of Bacteroides dorei CL03T12C01, version 2.01. It holds 44 reactions and 30 genes.

reaction | equation | compartment | EC | gene rule | PMID
5-Amino-4-imidazole carboxylate synthase | 5-Aminoimidazole + CO2 ⇌ 4-Amino-5-imidazolecarboxylic acid + H+ | cytosol | - | WP_007842370.1 | -
alcophosphamide:NAD+ oxidoreductase | Aldophosphamide + H+ + NADH ⇌ Alcophosphamide + NAD+ | cytosol | - | ABI39_RS07615 or WP_007845947.1 or ABI39_RS03515 or GKD17_RS19940 [WP_007838886.1] | -
2-carboxybenzaldehyde dehydrogenase | H2O + NAD+ + o-Formylbenzoic acid ⇌ 2 H+ + NADH + Phthalate | cytosol | - | ABI39_RS01110 or GKD17_RS17250 [WP_005853694.1] | -
2-Hydroxy-6-oxo-6-(2-carboxyphenyl)-hexa-2,4-dienoate hydrolase | 2-Hydroxy-6-oxo-6-(2-carboxyphenyl)-hexa-2,4-dienoate + H2O ⇌ H+ + 2-Oxopent-4-enoate + Phthalate | cytosol | - | ABI39_RS15515 | -
2-Hydroxy-6-oxo-(2-aminophenyl)-hexa-2,4-dienoate benzoylhydrolase | 2-Hydroxy-6-oxo-(2-aminophenyl)-hexa-2,4-dienoate + H2O ⇌ anthranilate + H+ + 2-Oxopent-4-enoate | cytosol | - | ABI39_RS15515 | -
2-Hydroxy-6-oxo-octa-2,4-dienoate acylhydrolase | 2-Hydroxy-6-oxo-octa-2,4-dienoate + H2O ⇌ H+ + 2-Oxopent-4-enoate + Propionate | cytosol | - | ABI39_RS15515 | -
Cyclohexylamine:oxygen oxidoreductase (deaminating) | Cyclohexylamine + H2O + O2 → Cyclohexanone + Hydrogen peroxide + Ammonium | cytosol | - | nadB [WP_007834134.1] or ABI39_RS05945 | -
(1-Hydroxycyclohexan-1-yl)acetyl-CoA cyclohexanone-lyase | (1-Hydroxycyclohexan-1-yl)acetyl-CoA ⇌ Acetyl-CoA + Cyclohexanone + H+ | cytosol | - | ABI39_RS13330 | -
3-Carboxy-2-hydroxymuconate semialdehyde decarboxylase | 2-Hydroxymuconate semialdehyde + CO2 ⇌ 3-Carboxy-2-hydroxymuconate semialdehyde + H+ | cytosol | - | WP_007842370.1 | -
Bis(4-chlorophenyl)methane carboxylase | Bis(4-chlorophenyl)methane + CO2 ⇌ Bis(4-chlorophenyl)acetate + H+ | cytosol | - | WP_007842370.1 | -
cis-3-Chloro-2-propene-1-ol:NAD+ oxidoreductase | cis-3-Chloro-2-propene-1-ol + NAD+ ⇌ cis-3-Chloroallyl aldehyde + H+ + NADH | cytosol | - | GKD17_RS19940 [WP_007838886.1] or ABI39_RS03515 or WP_007845947.1 or ABI39_RS07615 | -
Cyromazine hydrolase | Cyclopropylmelamine + H2O + H+ ⇌ N-Cyclopropylammeline + Ammonium | cytosol | - | ABI39_RS13155 | -
N-Cyclopropylammeline Hydrolase | N-Cyclopropylammeline + H2O + H+ ⇌ N-Cyclopropylammelide + Ammonium | cytosol | - | ABI39_RS13155 | -
N-Cyclopropylammelide Hydrolase | N-Cyclopropylammelide + H2O + H+ ⇌ Cyanuric acid + Cyclopropylamine | cytosol | - | ABI39_RS13155 | -
5,6-dihydro-5-fluorouracil amidohydrolase | 5,6-Dihydro-5-fluorouracil + H2O ⇌ alpha-Fluoro-beta-ureidopropionic acid + H+ | cytosol | - | ABI39_RS17000 | -
5-deoxy-5-fluorocytidine aminohydrolase | 5-Deoxy-5-fluorocytidine + H2O + H+ ⇌ 5-Deoxy-5-fluorouridine + Ammonium | cytosol | - | ABI39_RS10870 | -
formaldehyde:NAD+ oxidoreductase (mycothiol-formylating) | formaldehyde + Mycothiol + NAD+ ⇌ H+ + NADH + S-Formylmycothiol | cytosol | - | ABI39_RS01110 or GKD17_RS17250 [WP_005853694.1] | -
ATP:5-fluorodeoxyuridine 5-phosphotransferase | 5-Fluorodeoxyuridine + ATP ⇌ 5-Fluorodeoxyuridine monophosphate + ADP | cytosol | - | WP_007855560.1 | -
5-fluorouridine monophosphate:diphosphate phospho-alpha-D-ribosyl-transferase | 5-Fluorouracil + H+ + 5-Phospho-alpha-D-ribose 1-diphosphate ⇌ 5-Fluorouridine monophosphate + Diphosphate | cytosol | - | ABI39_RS20675 or GKD17_RS14030 [WP_007833188.1] or ABI39_RS18960 | -
ATP:guanidinoethyyl-methyl-phosphate phosphotransferase | ATP + Guanidinoethyl methyl phosphate ⇌ ADP + H+ + N-Phosphoguanidinoethyl methyl phosphate | cytosol | - | ABI39_RS14955 or ABI39_RS01585 | -
2-Hydroxyisophthalate Decarboxylase | H+ + 2-Hydroxy-1,3-benzenedicarboxylic acid ⇌ CO2 + Salicylic acid, o-Hydroxybenzoic acid | cytosol | - | WP_007842370.1 | -
Trichloroethanol:NAD+ Oxidoreductase | Chloral Hydrate + H+ + NADH → Trichloroethanol + H2O + NAD+ | cytosol | 1.1.1.1 | ABI39_RS03515 or GKD17_RS19940 [WP_007838886.1] or ABI39_RS07615 or WP_007845947.1 | -
4-Hydroxymethylsalicylaldehyde: NAD+ Oxidoreductase | 2-Hydroxy-4-hydroxymethyl-benzaldehyde + H2O + NAD+ ⇌ 4-Hydroxymethylsalicylate + 2 H+ + NADH | cytosol | - | ABI39_RS01110 or GKD17_RS17250 [WP_005853694.1] | -
1-Hydroxy-2-naphthaldehyde: NAD+ Oxidoreductase | 1-Hydroxy-2-naphthaldehyde + H2O + NAD+ ⇌ 1-Hydroxy-2-naphthoate + 2 H+ + NADH | cytosol | - | GKD17_RS17250 [WP_005853694.1] or ABI39_RS01110 | -
4-hydroxy-5-phenyltetrahydro-1,3-oxazin-2-one:NAD+ oxidoreductase | 4-Hydroxy-5-phenyltetrahydro-1,3-oxazin-2-one + NAD+ ⇌ 5-Phenyl-1,3-oxazinane-2,4-dione + H+ + NADH | cytosol | - | ABI39_RS03515 or GKD17_RS19940 [WP_007838886.1] or ABI39_RS07615 or WP_007845947.1 | -
4-Isopropenyl-2-oxy-cyclohexanecarboxyl-CoA Hydrolase | 4-Isopropenyl-2-ketocyclohexane-1-carboxyl-CoA + H2O ⇌ 3-Isopropenylpimelyl-CoA + H+ | cytosol | - | ABI39_RS15515 | -
ATP:5-methyldeoxycytidine-5-phosphate phosphotransferase | ATP + Deoxy-5-methylcytidylate ⇌ 5-Methyldeoxycytidine diphosphate + ADP | cytosol | - | pyrH [WP_005839859.1] | -
morphine:NAD+ 6-oxidoreductase | Morphine + NAD+ ⇌ H+ + Morphinone + NADH | cytosol | - | WP_022185052.1 | -
morphine:NAD(P)+ 6-oxidoreductase | Morphine + NADP+ ⇌ H+ + Morphinone + NADPH | cytosol | - | WP_022185052.1 | -
3-Methylsalicylaldehyde: NAD+ Oxidoreductase | H2O + 2-Hydroxy-3-methylbenzaldehyde + NAD+ ⇌ 3-Methylsalicylate + 2 H+ + NADH | cytosol | - | ABI39_RS01110 or GKD17_RS17250 [WP_005853694.1] | -
6-mercaptopurin:oxygen oxidoreductase | Thiopurine + 2 H2O + 2 O2 → 6-Thiourate + 2 Hydrogen peroxide | cytosol | - | nrdD [WP_005846490.1] | -
1-Naphthaldehyde: NAD+ Oxidoreductase | 1-Naphthaldehyde + H2O + NAD+ ⇌ alpha-Naphthoic acid + 2 H+ + NADH | cytosol | - | ABI39_RS01110 or GKD17_RS17250 [WP_005853694.1] | -
2-Naphthaldehyde: NAD+ Oxidoreductase | 2-Naphthaldehyde + H2O + NAD+ ⇌ beta-Naphthoic acid + 2 H+ + NADH | cytosol | - | GKD17_RS17250 [WP_005853694.1] or ABI39_RS01110 | -
6-oxocyclohex-1-ene-1-carbonyl-CoA hydrolase (decyclizing) | 6-Ketoxycyclohex-1-ene-1-carboxyl-CoA + 2 H2O ⇌ 3-Hydroxypimelyl-CoA + H+ | cytosol | - | ABI39_RS15515 | -
6-Oxo-2-hydroxy-7-(4-chlorophenyl)-3,8,8-trichloroocta-2E,4E,7E-trienoate hydrolase | 6-Oxo-2-hydroxy-7-(4-chlorophenyl)-3,8,8-trichloroocta-2E,4E,7E- trienoate + H2O ⇌ 2-(4-Chlorophenyl)-3,3-dichloropropenoate + H+ + 2-Hydroxy-3-chloropenta-2,4-dienoate | cytosol | - | ABI39_RS15515 | -
Penicillin hydrolase | H2O + Penicillin ⇌ H+ + Penicilloic acid | cytosol | - | ABI39_RS17000 | -
Penicillin G Hydrolase | H2O + Penicillin G → Benzylpenicilloic acid + H+ | cytosol | - | ABI39_RS17000 | -
Paraoxon Hydrolase | H2O + Paraoxon ⇌ 4-nitrophenolate + Diethylphosphoric acid + H+ | cytosol | - | phnX [WP_007838574.1] or ABI39_RS15040 | -
Parathion Hydrolase | H2O + Parathion ⇌ 4-nitrophenolate + Diethylthiophosphoric acid + H+ | cytosol | - | phnX [WP_007838574.1] or ABI39_RS15040 | -
2-phenyl-1,3-propanediol monocarbamate:NAD+ oxidoreductase | 2-Phenyl-1,3-propanediol monocarbamate + NAD+ ⇌ 3-Carbamoyl-2-phenylpropionaldehyde + H+ + NADH | cytosol | - | ABI39_RS03515 or GKD17_RS19940 [WP_007838886.1] or ABI39_RS07615 or WP_007845947.1 | -
Triacetolactone lactonohydrolase | H2O + Triacetate lactone ⇌ Triacetate | cytosol | - | ABI39_RS04660 | -
trans-3-Chloro-2-propene-1-ol:NAD+ oxidoreductase | NAD+ + trans-3-Chloro-2-propene-1-ol ⇌ H+ + NADH + trans-3-Chloroallyl aldehyde | cytosol | - | WP_007845947.1 or ABI39_RS07615 or GKD17_RS19940 [WP_007838886.1] or ABI39_RS03515 | -
6-thioinosine 5-monophosphate:NAD+ oxidoreductase | 6-Thioinosine 5-monophosphate + H2O + NAD+ ⇌ 6-Thioxanthine 5-monophosphate + H+ + NADH | cytosol | - | guaB [WP_007830849.1] | -
ATP:viomycin O-phosphotransferase | ATP + Viomycin ⇌ ADP + H+ + O-Phosphoviomycin | cytosol | - | ABI39_RS14145 or GKD17_RS03405 [WP_007836218.1] or GKD17_RS08350 [WP_007838259.1] | -